# Cardiolipin Biosynthesis CL(i-13:0/i-15:0/a-17:0/i-13:0)[rac] (SMP0510845)

Organism: Mus musculus
Category: Metabolite Pathway / Metabolic

## Description
Cardiolipin (CL) is an important component of the inner mitochondrial membrane where it constitutes about 20% of the total lipid composition. It is essential for the optimal function of numerous enzymes that are involved in mitochondrial energy metabolism (Wikipedia). Cardiolipin biosynthesis occurs mainly in the mitochondria, but there also exists an alternative synthesis route for CDP-diacylglycerol that takes place in the endoplasmic reticulum. This second route may supplement this pathway. All membrane-localized enzymes are coloured dark green in the image. First, dihydroxyacetone phosphate (or glycerone phosphate) from glycolysis is used by the cytosolic enzyme glycerol-3-phosphate dehydrogenase [NAD(+)] to synthesize sn-glycerol 3-phosphate. Second, the mitochondrial outer membrane enzyme glycerol-3-phosphate acyltransferase esterifies an acyl-group to the sn-1 position of sn-glycerol 3-phosphate to form 1-acyl-sn-glycerol 3-phosphate (lysophosphatidic acid or LPA). Third, the enzyme 1-acyl-sn-glycerol-3-phosphate acyltransferase converts LPA into phosphatidic acid (PA or 1,2-diacyl-sn-glycerol 3-phosphate) by esterifying an acyl-group to the sn-2 position of the glycerol backbone. PA is then transferred to the inner mitochondrial membrane to continue cardiolipin synthesis. Fourth, magnesium-dependent phosphatidate cytidylyltransferase catalyzes the conversion of PA into CDP-diacylglycerol. Fifth, CDP-diacylglycerol--glycerol-3-phosphate 3-phosphatidyltransferase synthesizes phosphatidylglycerophosphate (PGP). Sixth, phosphatidylglycerophosphatase and protein-tyrosine phosphatase dephosphorylates PGP to form phosphatidylglycerol (PG). Last, cardiolipin synthase catalyzes the synthesis of cardiolipin by transferring a phosphatidyl group from a second CDP-diacylglycerol to PG. It requires a divalent metal cation cofactor.

## Reactions among these elements
1. Dihydroxyacetone phosphate + NADH => Glycerol 3-phosphate + NAD; catalysed by Glycerol-3-phosphate dehydrogenase [NAD(+)], cytoplasmic (Gpd1)
2. Isotridecanoyl-CoA + Glycerol 3-phosphate => Coenzyme A + LysoPA(i-13:0/0:0); catalysed by Glycerol-3-phosphate acyltransferase
3. LysoPA(i-13:0/0:0) + Isopentadecanoyl-CoA => PA(i-13:0/i-15:0) + Coenzyme A; catalysed by 1-Acyl-sn-glycerol-3-phosphate acyltransferase epsilon
4. Cytidine triphosphate + PA(i-13:0/i-15:0) => Pyrophosphate + CDP-DG(i-13:0/i-15:0); catalysed by Phosphatidate cytidylyltransferase 2
5. CDP-DG(i-13:0/i-15:0) + Glycerol 3-phosphate => PGP(i-13:0/i-15:0) + Cytidine monophosphate; catalysed by CDP-diacylglycerol--glycerol-3-phosphate 3-phosphatidyltransferase, mitochondrial

## Proteins
Glycerol-3-phosphate dehydrogenase [NAD(+)], cytoplasmic (Gpd1, P13707); Glycerol-3-phosphate dehydrogenase [NAD(+)], cytoplasmic (Gpd1, Q5DTS5); 1-Acyl-sn-glycerol-3-phosphate acyltransferase epsilon (Agpat5, Q9D1E8); 1-acyl-sn-glycerol-3-phosphate acyltransferase epsilon (Agpat5, Q8CGN6); Phosphatidate cytidylyltransferase 2 (Cds2, Q99L43); Phosphatidate cytidylyltransferase 2 (Cds2, Q6NSU1); CDP-diacylglycerol--glycerol-3-phosphate 3-phosphatidyltransferase, mitochondrial (Pgs1, Q8BHF7); CDP-diacylglycerol--glycerol-3-phosphate 3-phosphatidyltransferase, mitochondrial (Pgs1, Q8R4R7); Phosphatidylglycerophosphatase and protein-tyrosine phosphatase 1 (Ptpmt1, Q66GT5); Phosphatidylglycerophosphatase and protein-tyrosine phosphatase 1 (Ptpmt1, Q9D622); Glycerol-3-phosphate acyltransferase; Cardiolipin synthase

## Genes in the diagram
Gpam, Crls1

## Metabolites
CDP-DG(a-17:0/i-13:0); CDP-DG(i-13:0/i-15:0); Coenzyme A; Cytidine monophosphate; Cytidine triphosphate; Dihydroxyacetone phosphate; Glycerol 3-phosphate; Hydrogen Ion; Isopentadecanoyl-CoA; Isotridecanoyl-CoA; LysoPA(i-13:0/0:0); NAD; NADH; PA(i-13:0/i-15:0); PG(16:0/16:0); PGP(i-13:0/i-15:0); Phosphate; Pyrophosphate; Water

## References
PMID 3027100, PMID 3755721, PMID 3015943, PMID 1721057, PMID 16682971, PMID 16141072